Valine, leucine, and isoleucine metabolism in an organism or community that the file does not name
Subsystem of SRR9222117.asm1 (Gibbons-Lab/2021_microbiome_course_data), a genome-scale metabolic model of an organism or community that the file does not name. It holds 21 reactions and 10 genes.
The model file names no subsystems; reactions are grouped by the subsystem or pathway that their identifiers have in BiGG, VMH, KEGG or MetaCyc, so a group may be only a fragment of its pathway.

1. 3-hydroxyisobutyryl-CoA hydrolase, EC 3.1.2.4
   (S)-3-Hydroxyisobutyryl-CoA + H2O => 3-Hydroxy-2-methylpropanoate + CoA + H+  (cytosol)

2. 3-hydroxyisobutyrate dehydrogenase, EC 1.1.1.35
   3-Hydroxy-2-methylpropanoate + NAD+ => H+ + (S)-Methylmalonate semialdehyde + NADH  (cytosol)
   Genes: k141_116_34

3. Acyl CoA dehydrogenase  isobutyryl CoA, EC 1.3.99.2
   2 Isobutyryl-CoA + O2 => 2 2-Methylprop-2-enoyl-CoA + 2 H2O  (cytosol)

4. IBHH
   2 methylbutyraldehyde + NADH <=> H+ + Isobutanol + NAD+  (cytosol)
   Genes: k141_115_33 or k141_156_40

5. Isoleucine transaminase, EC 2.6.1.42
   2-Oxoglutarate + L-Isoleucine <=> (S)-3-Methyl-2-oxopentanoate + L-Glutamate  (cytosol)
   Genes: k141_69_52

6. Leucine transaminase, EC 2.6.1.42, 2.6.1.6, 2.6.1.67
   2-Oxoglutarate + L-Leucine <=> 4-Methyl-2-oxopentanoate + L-Glutamate  (cytosol)
   Genes: k141_69_52

7. Valine transaminase, EC 2.6.1.42, 2.6.1.6
   2-Oxoglutarate + L-Valine <=> 3-Methyl-2-oxobutanoate + L-Glutamate  (cytosol)
   Genes: k141_69_52

8. 2-isopropylmalate synthase, EC 2.3.3.13
   3-Methyl-2-oxobutanoate + Acetyl-CoA + H2O => 3-Carboxy-3-hydroxy-4-methylpentanoate + CoA + H+  (cytosol)
   Genes: k141_149_170

9. 2-isopropylmalate hydratase, EC 4.2.1.33
   2-Isopropylmaleate + H2O <=> 3-Carboxy-3-hydroxy-4-methylpentanoate  (cytosol)
   Genes: k141_149_171

10. Valine-pyruvate aminotransferase, EC 2.6.1.66
   3-Methyl-2-oxobutanoate + L-Alanine <=> Pyruvate + L-Valine  (cytosol)
   Genes: k141_149_151

11. 2-aceto-2-hydroxybutanoate synthase, EC 2.2.1.6
   2-Oxobutanoate + H+ + Pyruvate => (S)-2-Aceto-2-hydroxybutanoate + CO2  (cytosol)

12. Ketol-acid reductoisomerase (2-Acetolactate), EC 1.1.1.86
   (S)-2-Aceto-2-hydroxybutanoate + H+ + NADPH <=> (R)-2,3-Dihydroxy-3-methylpentanoate + NADP+  (cytosol)

13. Dihydroxy-acid dehydratase (2,3-dihydroxy-3-methylpentanoate), EC 4.2.1.9
   (R)-2,3-Dihydroxy-3-methylpentanoate => (S)-3-Methyl-2-oxopentanoate + H2O  (cytosol)

14. Acetolactate synthase, EC 2.2.1.6
   H+ + 2 Pyruvate => (S)-2-Acetolactate + CO2  (cytosol)

15. Ketol-acid reductoisomerase (2,3-dihydroxy-3-methylbutanoate), EC 1.1.1.383, 1.1.1.86
   (R)-2,3-Dihydroxy-3-methylbutanoate + NADP+ <=> (S)-2-Acetolactate + H+ + NADPH  (cytosol)

16. 3-isopropylmalate dehydrogenase, EC 1.1.1.85
   3-Carboxy-2-hydroxy-4-methylpentanoate + NAD+ => 3-Carboxy-4-methyl-2-oxopentanoate + H+ + NADH  (cytosol)
   Genes: k141_149_172

17. 2-Oxo-4-methyl-3-carboxypentanoate decarboxylation, EC 1.1.1.85
   3-Carboxy-4-methyl-2-oxopentanoate + H+ => 4-Methyl-2-oxopentanoate + CO2  (cytosol)
   Genes: k141_149_172 or k141_69_52 (can also be spontaneous)

18. 3-isopropylmalate dehydratase, EC 4.2.1.33
   3-Carboxy-2-hydroxy-4-methylpentanoate <=> 2-Isopropylmaleate + H2O  (cytosol)
   Genes: k141_149_171

19. Methylmalonate semialdehyde dehydrogenase, EC 1.2.1.27
   2-Methyl-3-oxopropanoate + CoA + NAD+ => CO2 + NADH + Propanoyl-CoA  (cytosol)

20. L-threonine deaminase, EC 4.3.1.19
   L-Threonine => 2-Oxobutanoate + Ammonium  (cytosol)
   Genes: k141_154_29 or k141_158_219

21. Dihydroxy-acid dehydratase (2,3-dihydroxy-3-methylbutanoate), EC 4.2.1.9
   (R)-2,3-Dihydroxy-3-methylbutanoate => 3-Methyl-2-oxobutanoate + H2O  (cytosol)